Shigella dysenteriae M131649 (ModelSEED/ProjectNotebooks): Glyoxylate and dicarboxylate metabolism
Organism: Shigella dysenteriae M131649
15 reactions and 23 genes.
The model file names no subsystems; reactions are grouped by the subsystem or pathway that their identifiers have in BiGG, VMH, KEGG or MetaCyc, so a group may be only a fragment of its pathway.

1. glycolaldehyde:NAD+ oxidoreductase, EC 1.2.1.21
   H2O + Glycolaldehyde + NAD <-> 2 H+ + NADH + Glycolate  (cytosol)
   Genes: peg_2269 or peg_2270

2. Glycolate:NADP+ oxidoreductase, EC 1.1.1.26, 1.1.1.79
   NADP + Glycolate <-> Glyoxalate + H+ + NADPH  (cytosol)
   Genes: peg_1027

3. Isocitrate glyoxylate-lyase, EC 4.1.3.1
   Isocitrate <-> Glyoxalate + Succinate  (cytosol)
   Genes: peg_1959

4. 4-Hydroxy-2-oxoglutarate glyoxylate-lyase, EC 4.1.3.16, 4.1.3.42
   4-Hydroxy-2-oxoglutarate <-> Glyoxalate + Pyruvate  (cytosol)
   Genes: peg_105

5. Glycolate:NAD+ oxidoreductase, EC 1.1.1.26, 1.1.1.29, 1.1.99.14
   Glycolate + NAD <-> Glyoxalate + H+ + NADH  (cytosol)
   Genes: peg_1027

6. Glyoxylate carboxy-lyase (dimerizing), EC 4.1.1.47
   2 Glyoxalate + H+ -> Tartronate semialdehyde + CO2  (cytosol)
   Genes: peg_830

7. (R)-Glycerate:NADP+ oxidoreductase, EC 1.1.1.60
   Glycerate + NADP <-> H+ + Tartronate semialdehyde + NADPH  (cytosol)
   Genes: peg_1950

8. (R)-Glycerate:NAD+ oxidoreductase, EC 1.1.1.60
   Glycerate + NAD <-> H+ + Tartronate semialdehyde + NADH  (cytosol)
   Genes: peg_1950

9. meso-Tartaric acid:NAD+ oxidoreductase, EC 1.1.1.93
   NAD + meso-Tartrate <-> H+ + Oxaloglycolate + NADH  (cytosol)
   Genes: peg_2220

10. tartrate dehydrogenase, EC 1.1.1.93
   Tartrate + NAD <-> H+ + Oxaloglycolate + NADH  (cytosol)
   Genes: peg_2220

11. 2-Phosphoglycolate phosphohydrolase, EC 3.1.3.18
   H2O + 2-Phosphoglycolate -> H+ + Phosphate + Glycolate  (cytosol)
   Genes: peg_4693

12. 10-Formyltetrahydrofolate amidohydrolase, EC 3.5.1.10
   H2O + 10-Formyltetrahydrofolate -> H+ + Tetrahydrofolate + Formate  (cytosol)
   Genes: peg_1624

13. Formate:NAD+ oxidoreductase, EC 1.17.1.9, 1.2.1.2
   Formate + NAD -> NADH + CO2  (cytosol)
   Genes: peg_5346 or peg_3995 or peg_5348 or peg_1553 or peg_5350 or peg_6285 or peg_6286 or peg_3998 or peg_3999

14. (R,R)-Tartrate hydro-lyase, EC 4.2.1.32
   Tartrate -> H2O + Oxaloacetate  (cytosol)
   Genes: peg_4275 or peg_4273 or peg_4274

15. hydrogen-peroxide:hydrogen-peroxide oxidoreductase, EC 1.11.1.21, 1.11.1.6
   2 H2O2 -> O2 + 2 H2O  (cytosol)
   Genes: peg_396